Galactose metabolism in Gardnerella vaginalis 284V
Subsystem of 698950.3 (emmamglass/bacterialvaginosis_interactions), a genome-scale metabolic model of Gardnerella vaginalis 284V. It holds 15 reactions and 16 genes.
The model file names no subsystems; reactions are grouped by the subsystem or pathway that their identifiers have in BiGG, VMH, KEGG or MetaCyc, so a group may be only a fragment of its pathway.
Gene identifiers with a prefix, such as erm:EYR00_14535, appear to be sequence matches in KEGG and can belong to other species.

- beta-Lactose + Protein N-pros-phosphohistidine <-> Lactose-6-phosphate + Protein histidine in the cytosol. Protein-N(pai)-phosphohistidine:sugar N(pai)-phosphotransferase (EC 2.7.1.69), encoded by erm:EYR00_14535.
- UDP-glucose <-> UDP-galactose in the cytosol. 4-epimerase (EC 5.1.3.2), encoded by con:TQ29_09885 or gvg:HMPREF0421_21174.
- UDP-galactose <-> UDP-D-galacto-1,4-furanose in the cytosol. UDP-D-galactopyranose furanomutase (EC 5.4.99.9), encoded by gvg:HMPREF0421_20414 or lacy:A4V08_23345.
- UDP-glucose + D-Galactose 1-phosphate <-> UDP-galactose + Glucose-1-phosphate in the cytosol. UDPglucose:alpha-D-galactose-1-phosphate uridylyltransferase (EC 2.7.7.12), encoded by gvh:HMPREF9231_0439 or gvg:HMPREF0421_21183.
- H2O + beta-Lactose <-> beta D-Galactose + ALPHA-D-GLUCOSE in the cytosol. Lactose galactohydrolase (EC 3.2.1.108), encoded by alus:STSP2_02529 or gvg:HMPREF0421_20100 or bbp:BBPR_0482.
- Sucrose + H2O <-> D-Fructose + ALPHA-D-GLUCOSE in the cytosol. Sucrose Alpha-Glucohydrolase (EC 3.2.1.10, 3.2.1.20, 3.2.1.26), encoded by ane:AN27039_2097 or gvh:HMPREF9231_0082 or gwc:GWCH70_0704 or bfr:BF1397.
- Melibiose + H2O <-> alpha-D-Galactose + ALPHA-D-GLUCOSE in the cytosol. Melibiose Galactohydrolase (EC 3.2.1.22), encoded by bcor:BCOR_0138.
- Melitose + H2O <-> Sucrose + alpha-D-Galactose in the cytosol. R06070 (EC 3.2.1.-, 3.2.1.22), encoded by bcor:BCOR_0138.
- Stachyose + H2O <-> Melitose + alpha-D-Galactose in the cytosol. R03634 (EC 3.2.1.22), encoded by bcor:BCOR_0138.
- Manninotriose + H2O <-> Galactose + Melibiose in the cytosol. Manninotriose Galactohydrolase (EC 3.2.1.22), encoded by bcor:BCOR_0138.
- Galactose + ATP <-> ADP + H+ + D-Galactose 1-phosphate in the cytosol. ATP:D-galactose 1-phosphotransferase (EC 2.7.1.6), encoded by gvg:HMPREF0421_21182.
- Galactosylglycerol + H2O <-> Glycerol + Galactose in the cytosol. Galactosylglycerol Galactohydrolase (EC 3.2.1.22), encoded by bcor:BCOR_0138.
- Melibiitol + H2O <-> Sorbitol + Galactose in the cytosol. Melibiitol Galactohydrolase (EC 3.2.1.22), encoded by bcor:BCOR_0138.
- Epimelibiose + H2O <-> D-Mannose + Galactose in the cytosol. Epimelibiose Galactohydrolase (EC 3.2.1.22), encoded by bcor:BCOR_0138.
- Galactinol + H2O <-> Galactose + L-Inositol in the cytosol. 3-O-Alpha-D-Galactosyl-1D-Myo-Inositol Galactohydrolase (EC 3.2.1.22), encoded by bcor:BCOR_0138.